One subsystem of AGORA2 Streptococcus agalactiae FSL S3 128, a genome-scale metabolic model of Streptococcus agalactiae FSL S3 128, version 2.01: 4 reactions and 6 genes.

reaction | equation | compartment | EC | gene rule | PMID
Adenine Phosphoribosyltransferase | Adenine + 5-Phospho-alpha-D-ribose 1-diphosphate → AMP + Diphosphate | cytosol | 2.4.2.7, 2.4.2.8 | SAG0033_RS0102780 or WP_000365345.1 | -
Guanine Phosphoribosyltransferase | Guanine + 5-Phospho-alpha-D-ribose 1-diphosphate → GMP + Diphosphate | cytosol | 2.4.2.22, 2.4.2.7, 2.4.2.8 | SAG0033_RS0101960 | -
Hypoxanthine Phosphoribosyltransferase (Hypoxanthine) | Hypoxanthine + 5-Phospho-alpha-D-ribose 1-diphosphate → IMP + Diphosphate | cytosol | 2.4.2.8 | SAG0033_RS0101960 | -
uracil phosphoribosyltransferase | 5-Phospho-alpha-D-ribose 1-diphosphate + uracil → Diphosphate + UMP | cytosol | 2.4.2.9 | (SAG0033_RS0104310 or SAG0033_RS0104730 or upp [WP_000514490.1]) and SAG0033_RS0104730 | -

Genes: SAG0033_RS0102780, WP_000365345.1, SAG0033_RS0101960, SAG0033_RS0104310, SAG0033_RS0104730, upp

Subsystem: Nucleotide salvage pathway